Anaplerotic Reactions in Helicobacter pylori 26695
Subsystem of iIT341_active (SystemsBioinformatics/ecmtool), a genome-scale metabolic model of Helicobacter pylori 26695. It holds 3 reactions and 1 gene.
The model file names no subsystems; reactions are grouped by the subsystem or pathway that their identifiers have in BiGG, VMH, KEGG or MetaCyc, so a group may be only a fragment of its pathway.

1. Malate synthase (MALS), EC 2.3.3.9
   Acetyl-CoA + Glyoxylate + H2O → Coenzyme A + H+ + L-Malate  (cytosol)

2. Malic enzyme (NAD) (ME1), EC 1.1.1.38, 1.1.1.39
   L-Malate + Nicotinamide adenine dinucleotide ⇌ CO2 + Nicotinamide adenine dinucleotide - reduced + Pyruvate  (cytosol)

3. Inorganic diphosphatase (PPA), EC 3.6.1.1
   H2O + Diphosphate → H+ + 2 Phosphate  (cytosol)
   Genes: HP0620